# Fatty acid metabolism - Chlamydia suis
KEGG pathway csui01212
Organism: Chlamydia suis (Prokaryotes > Bacteria > Chlamydiota > Chlamydia)
Projected from a reference pathway through KEGG orthologs, so not all of it need apply to this organism.
Class: Pathway map

[Fatty acid biosynthesis, elongation (module M00083, complete in this genome)]
Step 1: Acetyl-[acyl-carrier protein] + Malonyl-[acyl-carrier protein] => Acetoacetyl-[acp]. Acetyl-[acyl-carrier protein] + Malonyl-[acyl-carrier protein] <=> Acetoacetyl-[acp] + CO2 + Acyl-carrier protein (R04355, EC 2.3.1.179). Catalysed by 3-oxoacyl-[acyl-carrier-protein] synthase II: fabF (Chls_172).
Step 2: Acetoacetyl-[acp] => (3R)-3-Hydroxybutanoyl-[acyl-carrier protein]. (3R)-3-Hydroxybutanoyl-[acyl-carrier protein] + NADP+ <=> Acetoacetyl-[acp] + NADPH + H+ (R04533, EC 1.1.1.100). Catalysed by 3-oxoacyl-[acyl-carrier protein] reductase: fabG (Chls_552).
Step 3: (3R)-3-Hydroxybutanoyl-[acyl-carrier protein] => But-2-enoyl-[acyl-carrier protein]. (3R)-3-Hydroxybutanoyl-[acyl-carrier protein] <=> But-2-enoyl-[acyl-carrier protein] + H2O (R04428, EC 4.2.1.59). Catalysed by 3-hydroxyacyl-[acyl-carrier-protein] dehydratase: fabZ (Chls_879).
Step 4: But-2-enoyl-[acyl-carrier protein] => Butyryl-[acp]. Butyryl-[acp] + NAD+ <=> But-2-enoyl-[acyl-carrier protein] + NADH + H+ (R04429, EC 1.3.1.9). Catalysed by enoyl-[acyl-carrier protein] reductase I: fabI (Chls_402). Alternatively: Butyryl-[acp] + NADP+ <=> But-2-enoyl-[acyl-carrier protein] + NADPH + H+ (R04430, EC 1.3.1.10). Catalysed by enoyl-[acyl-carrier protein] reductase I: fabI.
Step 5: Butyryl-[acp] + Malonyl-[acyl-carrier protein] => 3-Oxohexanoyl-[acp]. Butyryl-[acp] + Malonyl-[acyl-carrier protein] <=> 3-Oxohexanoyl-[acp] + CO2 + Acyl-carrier protein (R04952, EC 2.3.1.179). Catalysed by 3-oxoacyl-[acyl-carrier-protein] synthase II: fabF.
Step 6: 3-Oxohexanoyl-[acp] => (3R)-3-Hydroxyhexanoyl-[acyl-carrier protein]. (3R)-3-Hydroxyhexanoyl-[acyl-carrier protein] + NADP+ <=> 3-Oxohexanoyl-[acp] + NADPH + H+ (R04953, EC 1.1.1.100). Catalysed by 3-oxoacyl-[acyl-carrier protein] reductase: fabG.
Step 7: (3R)-3-Hydroxyhexanoyl-[acyl-carrier protein] => trans-Hex-2-enoyl-[acp]. (3R)-3-Hydroxyhexanoyl-[acyl-carrier protein] <=> trans-Hex-2-enoyl-[acp] + H2O (R04954, EC 4.2.1.59). Catalysed by 3-hydroxyacyl-[acyl-carrier-protein] dehydratase: fabZ.
Step 8: trans-Hex-2-enoyl-[acp] => Hexanoyl-[acp]. Hexanoyl-[acp] + NAD+ <=> trans-Hex-2-enoyl-[acp] + NADH + H+ (R04955, EC 1.3.1.9). Catalysed by enoyl-[acyl-carrier protein] reductase I: fabI. Alternatively: Hexanoyl-[acp] + NADP+ <=> trans-Hex-2-enoyl-[acp] + NADPH + H+ (R04956, EC 1.3.1.10). Catalysed by enoyl-[acyl-carrier protein] reductase I: fabI.
Step 9: Hexanoyl-[acp] + Malonyl-[acyl-carrier protein] => 3-Oxooctanoyl-[acp]. Hexanoyl-[acp] + Malonyl-[acyl-carrier protein] <=> 3-Oxooctanoyl-[acp] + CO2 + Acyl-carrier protein (R04957, EC 2.3.1.179). Catalysed by 3-oxoacyl-[acyl-carrier-protein] synthase II: fabF.
Step 10: 3-Oxooctanoyl-[acp] => (3R)-3-Hydroxyoctanoyl-[acyl-carrier protein]. (3R)-3-Hydroxyoctanoyl-[acyl-carrier protein] + NADP+ <=> 3-Oxooctanoyl-[acp] + NADPH + H+ (R04536, EC 1.1.1.100). Catalysed by 3-oxoacyl-[acyl-carrier protein] reductase: fabG.
Step 11: (3R)-3-Hydroxyoctanoyl-[acyl-carrier protein] => trans-Oct-2-enoyl-[acp]. (3R)-3-Hydroxyoctanoyl-[acyl-carrier protein] <=> trans-Oct-2-enoyl-[acp] + H2O (R04537, EC 4.2.1.59). Catalysed by 3-hydroxyacyl-[acyl-carrier-protein] dehydratase: fabZ.
Step 12: trans-Oct-2-enoyl-[acp] => Octanoyl-[acp]. Octanoyl-[acp] + NAD+ <=> trans-Oct-2-enoyl-[acp] + NADH + H+ (R04958, EC 1.3.1.9). Catalysed by enoyl-[acyl-carrier protein] reductase I: fabI. Alternatively: Octanoyl-[acp] + NADP+ <=> trans-Oct-2-enoyl-[acp] + NADPH + H+ (R04959, EC 1.3.1.10). Catalysed by enoyl-[acyl-carrier protein] reductase I: fabI.
Step 13: Octanoyl-[acp] + Malonyl-[acyl-carrier protein] => 3-Oxodecanoyl-[acp]. Octanoyl-[acp] + Malonyl-[acyl-carrier protein] <=> 3-Oxodecanoyl-[acp] + CO2 + Acyl-carrier protein (R04960, EC 2.3.1.179). Catalysed by 3-oxoacyl-[acyl-carrier-protein] synthase II: fabF.
Step 14: 3-Oxodecanoyl-[acp] => (3R)-3-Hydroxydecanoyl-[acyl-carrier protein]. (3R)-3-Hydroxydecanoyl-[acyl-carrier protein] + NADP+ <=> 3-Oxodecanoyl-[acp] + NADPH (R04534, EC 1.1.1.100). Catalysed by 3-oxoacyl-[acyl-carrier protein] reductase: fabG.
Step 15: (3R)-3-Hydroxydecanoyl-[acyl-carrier protein] => trans-Dec-2-enoyl-[acp]. (3R)-3-Hydroxydecanoyl-[acyl-carrier protein] <=> trans-Dec-2-enoyl-[acp] + H2O (R04535, EC 4.2.1.59). Catalysed by 3-hydroxyacyl-[acyl-carrier-protein] dehydratase: fabZ.
Step 16: trans-Dec-2-enoyl-[acp] => Decanoyl-[acp]. Decanoyl-[acp] + NAD+ <=> trans-Dec-2-enoyl-[acp] + NADH + H+ (R04961, EC 1.3.1.9). Catalysed by enoyl-[acyl-carrier protein] reductase I: fabI. Alternatively: Decanoyl-[acp] + NADP+ <=> trans-Dec-2-enoyl-[acp] + NADPH + H+ (R04962, EC 1.3.1.10). Catalysed by enoyl-[acyl-carrier protein] reductase I: fabI.
Step 17: Decanoyl-[acp] + Malonyl-[acyl-carrier protein] => 3-Oxododecanoyl-[acp]. Decanoyl-[acp] + Malonyl-[acyl-carrier protein] <=> 3-Oxododecanoyl-[acp] + CO2 + Acyl-carrier protein (R04963, EC 2.3.1.179). Catalysed by 3-oxoacyl-[acyl-carrier-protein] synthase II: fabF.
Step 18: 3-Oxododecanoyl-[acp] => (3R)-3-Hydroxydodecanoyl-[acyl-carrier protein]. (3R)-3-Hydroxydodecanoyl-[acyl-carrier protein] + NADP+ <=> 3-Oxododecanoyl-[acp] + NADPH + H+ (R04964, EC 1.1.1.100). Catalysed by 3-oxoacyl-[acyl-carrier protein] reductase: fabG.
Step 19: (3R)-3-Hydroxydodecanoyl-[acyl-carrier protein] => trans-Dodec-2-enoyl-[acp]. (3R)-3-Hydroxydodecanoyl-[acyl-carrier protein] <=> trans-Dodec-2-enoyl-[acp] + H2O (R04965, EC 4.2.1.59). Catalysed by 3-hydroxyacyl-[acyl-carrier-protein] dehydratase: fabZ.
Step 20: trans-Dodec-2-enoyl-[acp] => Dodecanoyl-[acyl-carrier protein]. Dodecanoyl-[acyl-carrier protein] + NAD+ <=> trans-Dodec-2-enoyl-[acp] + NADH + H+ (R04724, EC 1.3.1.9). Catalysed by enoyl-[acyl-carrier protein] reductase I: fabI. Alternatively: Dodecanoyl-[acyl-carrier protein] + NADP+ <=> trans-Dodec-2-enoyl-[acp] + NADPH + H+ (R04725, EC 1.3.1.10). Catalysed by enoyl-[acyl-carrier protein] reductase I: fabI.
Step 21: Dodecanoyl-[acyl-carrier protein] + Malonyl-[acyl-carrier protein] => 3-Oxotetradecanoyl-[acp]. Dodecanoyl-[acyl-carrier protein] + Malonyl-[acyl-carrier protein] <=> 3-Oxotetradecanoyl-[acp] + CO2 + Acyl-carrier protein (R04726, EC 2.3.1.179). Catalysed by 3-oxoacyl-[acyl-carrier-protein] synthase II: fabF.
Step 22: 3-Oxotetradecanoyl-[acp] => (3R)-3-Hydroxytetradecanoyl-[acyl-carrier protein]. (3R)-3-Hydroxytetradecanoyl-[acyl-carrier protein] + NADP+ <=> 3-Oxotetradecanoyl-[acp] + NADPH + H+ (R04566, EC 1.1.1.100). Catalysed by 3-oxoacyl-[acyl-carrier protein] reductase: fabG.
Step 23: (3R)-3-Hydroxytetradecanoyl-[acyl-carrier protein] => trans-Tetradec-2-enoyl-[acp]. (3R)-3-Hydroxytetradecanoyl-[acyl-carrier protein] <=> trans-Tetradec-2-enoyl-[acp] + H2O (R04568, EC 4.2.1.59). Catalysed by 3-hydroxyacyl-[acyl-carrier-protein] dehydratase: fabZ.
Step 24: trans-Tetradec-2-enoyl-[acp] => Tetradecanoyl-[acp]. Tetradecanoyl-[acp] + NAD+ <=> trans-Tetradec-2-enoyl-[acp] + NADH + H+ (R04966, EC 1.3.1.9). Catalysed by enoyl-[acyl-carrier protein] reductase I: fabI. Alternatively: Tetradecanoyl-[acp] + NADP+ <=> trans-Tetradec-2-enoyl-[acp] + NADPH + H+ (R04967, EC 1.3.1.10). Catalysed by enoyl-[acyl-carrier protein] reductase I: fabI.
Step 25: Tetradecanoyl-[acp] + Malonyl-[acyl-carrier protein] => 3-Oxohexadecanoyl-[acp]. Tetradecanoyl-[acp] + Malonyl-[acyl-carrier protein] <=> 3-Oxohexadecanoyl-[acp] + CO2 + Acyl-carrier protein (R04968, EC 2.3.1.179). Catalysed by 3-oxoacyl-[acyl-carrier-protein] synthase II: fabF.
Step 26: 3-Oxohexadecanoyl-[acp] => (3R)-3-Hydroxypalmitoyl-[acyl-carrier protein]. (3R)-3-Hydroxypalmitoyl-[acyl-carrier protein] + NADP+ <=> 3-Oxohexadecanoyl-[acp] + NADPH + H+ (R04543, EC 1.1.1.100). Catalysed by 3-oxoacyl-[acyl-carrier protein] reductase: fabG.
Step 27: (3R)-3-Hydroxypalmitoyl-[acyl-carrier protein] => trans-Hexadec-2-enoyl-[acp]. (3R)-3-Hydroxypalmitoyl-[acyl-carrier protein] <=> trans-Hexadec-2-enoyl-[acp] + H2O (R04544, EC 4.2.1.59). Catalysed by 3-hydroxyacyl-[acyl-carrier-protein] dehydratase: fabZ.
Step 28: trans-Hexadec-2-enoyl-[acp] => Hexadecanoyl-[acp]. Hexadecanoyl-[acp] + NAD+ <=> trans-Hexadec-2-enoyl-[acp] + NADH + H+ (R04969, EC 1.3.1.9). Catalysed by enoyl-[acyl-carrier protein] reductase I: fabI. Alternatively: Hexadecanoyl-[acp] + NADP+ <=> trans-Hexadec-2-enoyl-[acp] + NADPH + H+ (R04970, EC 1.3.1.10). Catalysed by enoyl-[acyl-carrier protein] reductase I: fabI.

[Fatty acid biosynthesis, initiation (module M00082, complete in this genome)]
Step 1: Acetyl-CoA => Malonyl-CoA. ATP + Acetyl-CoA + HCO3- <=> ADP + Orthophosphate + Malonyl-CoA (R00742, EC 6.4.1.2). Catalysed by acetyl-CoA carboxylase, biotin carboxylase subunit: accC (Chls_426); acetyl-CoA carboxylase carboxyl transferase subunit alpha: accA (Chls_580); acetyl-CoA carboxylase carboxyl transferase subunit beta: accD (Chls_610); acetyl-CoA carboxylase biotin carboxyl carrier protein: accB (Chls_425).
Step 2: Malonyl-CoA => Malonyl-[acyl-carrier protein]. Malonyl-CoA + Acyl-carrier protein <=> CoA + Malonyl-[acyl-carrier protein] (R01626, EC 2.3.1.39). Catalysed by [acyl-carrier-protein] S-malonyltransferase: fabD (Chls_553).
Step 3: From the substrate of step 1: Acetyl-CoA => Acetyl-[acyl-carrier protein]. Reaction R01624. No gene is listed for this step.
Step 4: Acetyl-[acyl-carrier protein] + Malonyl-[acyl-carrier protein] => Acetoacetyl-[acp]. Reaction R04355 (fabF), as in step 1 of module M00083.
- Alternative to steps 3-4: Acetyl-CoA + Malonyl-[acyl-carrier protein] => Acetoacetyl-[acp]. Acetyl-CoA + Malonyl-[acyl-carrier protein] <=> Acetoacetyl-[acp] + CoA + CO2 (R10707, EC 2.3.1.180). Catalysed by 3-oxoacyl-[acyl-carrier-protein] synthase III: fabH (Chls_554).

[Further reactions]
- Hexadecanoyl-[acp] => 3-Oxostearoyl-[acp]. Hexadecanoyl-[acp] + Malonyl-[acyl-carrier protein] <=> 3-Oxostearoyl-[acp] + Acyl-carrier protein + CO2 (R07762, EC 2.3.1.179). Catalysed by 3-oxoacyl-[acyl-carrier-protein] synthase II: fabF.
- 3-Oxostearoyl-[acp] => (3R)-3-Hydroxyoctadecanoyl-[acyl-carrier protein]. 3-Oxostearoyl-[acp] + NADPH + H+ <=> (3R)-3-Hydroxyoctadecanoyl-[acyl-carrier protein] + NADP+ (R07763, EC 1.1.1.100). Catalysed by 3-oxoacyl-[acyl-carrier protein] reductase: fabG.
- (3R)-3-Hydroxyoctadecanoyl-[acyl-carrier protein] => (2E)-Octadecenoyl-[acp]. (3R)-3-Hydroxyoctadecanoyl-[acyl-carrier protein] <=> (2E)-Octadecenoyl-[acp] + H2O (R07764, EC 2.3.1.-, 4.2.1.-). Catalysed by 3-hydroxyacyl-[acyl-carrier-protein] dehydratase: fabZ.
- (2E)-Octadecenoyl-[acp] => Octadecanoyl-[acyl-carrier protein]. (2E)-Octadecenoyl-[acp] + NADH + H+ <=> Octadecanoyl-[acyl-carrier protein] + NAD+ (R07765, EC 1.3.1.9). Catalysed by enoyl-[acyl-carrier protein] reductase I: fabI.

[Modules complete in this genome]
- Fatty acid biosynthesis, initiation (M00082)
- Fatty acid biosynthesis, elongation (M00083)

[Related pathways]
- Citrate cycle (TCA cycle)
